Chlamydomonas_reinhardtii_SEED_model (FarukEfe/McMasterU-iGEM-2025-Modelling): ubiquinol-9 biosynthesis (eukaryotic)
Organism: Chlamydomonas reinhardtii
3 reactions and 2 genes.
The model file names no subsystems; reactions are grouped by the subsystem or pathway that their identifiers have in BiGG, VMH, KEGG or MetaCyc, so a group may be only a fragment of its pathway.

- NADPH + O2 + H+ + Nonaprenyl-4-hydroxybenzoate → H2O + NADP + 3,4-dihydroxy-5-all-trans-nonaprenylbenzoate in the mitochondria_0. RXN-9278 (EC 1.14.13.-), encoded by Cre02.g112850.t1.1.
- S-Adenosyl-L-methionine + 3,4-dihydroxy-5-all-trans-nonaprenylbenzoate ⇌ S-Adenosyl-homocysteine + H+ + 3-(3,7,11,15,19,23-nonamethyltetracosa-2,6,10,14,18,22-hexaenyl) -4-hydroxy-5-methoxy-benzoic acid in the mitochondria_0. 3-nonaprenyl-4,5-dihydroxybenzoate methyltransferase (EC 2.1.1.114), encoded by Cre10.g423750.t1.2.
- H+ + 3-(3,7,11,15,19,23-nonamethyltetracosa-2,6,10,14,18,22-hexaenyl) -4-hydroxy-5-methoxy-benzoic acid → CO2 + 2-methoxy-6-(all-trans-nonaprenyl)phenol in the mitochondria_0. RXN-9284 (EC 4.1.1.-), encoded by unknown gene.